One subsystem of AGORA2 Escherichia coli PA23, a genome-scale metabolic model of Escherichia coli PA23, version 2.01: 17 reactions and 9 genes.

1. 8-amino-7-oxononanoate synthase, EC 2.3.1.47
   L-alanine + proton + Pimeloyl-CoA <=> 8-Amino-7-oxononanoate + Carbon dioxide + Coenzyme A  (cytosol)

2. adenosylmethionine-8-amino-7-oxononanoate transaminase, EC 2.6.1.62
   8-Amino-7-oxononanoate + S-Adenosyl-L-methionine <=> S-Adenosyl-4-methylthio-2-oxobutanoate + 7,8-Diaminononanoate  (cytosol)
   Genes: 1005498.3.834.peg

3. dethiobiotin synthase, EC 6.3.3.3
   ATP + Carbon dioxide + 7,8-Diaminononanoate => ADP + Dethiobiotin + 3 proton + hydrogenphosphate  (cytosol)
   Genes: 1005498.3.2141.peg or 1005498.3.838.peg

4. Biotin synthase, EC 2.8.1.6
   S-Adenosyl-L-methionine + Dethiobiotin + Sulfur => Biotin + 5-Deoxyadenosine + proton + L-methionine  (cytosol)
   Genes: 1005498.3.835.peg

5. Biotin sulfoxide reductase, EC 1.-.-.-
   d-biotin d-sulfoxide + proton + Nicotinamide adenine dinucleotide - reduced => Biotin + Water + Nicotinamide adenine dinucleotide  (cytosol)
   Genes: BD06_RS05060

6. Biotin sulfoxide reductase, EC 1.-.-.-
   d-biotin d-sulfoxide + proton + Nicotinamide adenine dinucleotide phosphate - reduced => Biotin + Water + Nicotinamide adenine dinucleotide phosphate  (cytosol)
   Genes: BD06_RS05060

7. biotin-carboxyl-carrier-protein:carbon-dioxide ligase (ADP-forming)
   Holocarboxylase (biotin covalent bound to Lys residue of apoC) + ATP + Bicarbonate => ADP + Carboxybiotin-carboxyl-carrier protein + proton + hydrogenphosphate  (cytosol)
   Genes: BD06_RS02835 and unknown gene and BD06_RS06575 and BD06_RS06580

8. Malonyl-CoA methyltransferase BioC, EC 2.1.1.197
   S-Adenosyl-L-methionine + Malonyl-CoA => S-Adenosyl-L-homocysteine + Malonyl-CoA methyl ester  (cytosol)

9. Malonyl-CoA condensation catalyzed by FabH
   proton + Malonyl-[acyl-carrier protein] + Malonyl-CoA methyl ester => 3-ketoglutaryl-ACP methyl ester + Carbon dioxide + Coenzyme A  (cytosol)

10. 3-ketoacyl-ACP-reductase (FabG)
   3-ketoglutaryl-ACP methyl ester + proton + Nicotinamide adenine dinucleotide phosphate - reduced => 3-hydroxyglutaryl-ACP methyl ester + Nicotinamide adenine dinucleotide phosphate  (cytosol)

11. 3-hydroxyacyl-ACP-dehydratase (FabZ)
   3-hydroxyglutaryl-ACP methyl ester => Enoylglutaryl-ACP methyl ester + Water  (cytosol)

12. Enoyl-ACP-reductase (FabI)
   Enoylglutaryl-ACP methyl ester + proton + Nicotinamide adenine dinucleotide phosphate - reduced => Glutaryl-ACP methyl ester + Nicotinamide adenine dinucleotide phosphate  (cytosol)

13. Glutaryl-ACP condensation catalyzed by FabB or FabF
   Glutaryl-ACP methyl ester + proton + Malonyl-[acyl-carrier protein] => 3-ketopimeloyl-ACP methyl ester + acyl carrier protein + Carbon dioxide  (cytosol)

14. 3-ketoacyl-ACP-reductase (FabG)
   3-ketopimeloyl-ACP methyl ester + proton + Nicotinamide adenine dinucleotide phosphate - reduced => 3-hydroxypimeloyl-ACP methyl ester + Nicotinamide adenine dinucleotide phosphate  (cytosol)

15. 3-hydroxyacyl-ACP-dehydratase (FabZ)
   3-hydroxypimeloyl-ACP methyl ester => Enoylpimeloyl-ACP methyl ester + Water  (cytosol)

16. Enoyl-ACP-reductase (FabI)
   Enoylpimeloyl-ACP methyl ester + proton + Nicotinamide adenine dinucleotide phosphate - reduced => Nicotinamide adenine dinucleotide phosphate + Pimeloyl-ACP methyl ester  (cytosol)

17. Cleavage of ester from pimeloyl-ACP methyl ester (BioH), EC 3.1.1.85
   Water + Pimeloyl-ACP methyl ester => proton + methanol + Pimeloyl-ACP  (cytosol)
   Genes: 1005498.3.4185_4.peg

Genes: 1005498.3.834.peg, BD06_RS05060, BD06_RS02835, BD06_RS06575, BD06_RS06580, 1005498.3.835.peg, 1005498.3.2141.peg, 1005498.3.838.peg, 1005498.3.4185_4.peg

Subsystem: Biotin metabolism